One subsystem of 24_shewanella_putrefaciens_gca_900457045 (hariszaf/metabolic_toy_model), a genome-scale metabolic model of an organism or community that the file does not name: 7 reactions and 7 genes.
The model file names no subsystems; reactions are grouped by the subsystem or pathway that their identifiers have in BiGG, VMH, KEGG or MetaCyc, so a group may be only a fragment of its pathway.

1. adenylyltransferase and sulfurtransferase MOCS3, EC 2.7.7.80
   PPi + Carboxyadenylated-MPT-synthases → ATP + MPT-Synthases [c0]  (cytosol)
   Genes: ENSB:crhUpgEqpvQAuBG

2. thiocarboxylated molybdopterin synthase:cyclic pyranopterin monophosphate sulfurtransferase, EC 2.8.1.12
   Molybdopterin + 2 MPT-Synthases [c0] → H2O + 8-amino-2,12,12-trihydroxy-4,4a,5a,6,9,10,11,11a,12,12a-decahydro-[1,3,2]dioxaphosphinino[4',5':5,6]pyrano[3,2-g]pteridine 2-oxide + 2 Thiocarboxylated-MPT-synthases  (cytosol)
   Genes: ENSB:Ollikl6gdATXtPd

3. rxn41896_c0, EC 2.8.1.12
   H2O + 8-amino-2,12,12-trihydroxy-4,4a,5a,6,9,10,11,11a,12,12a-decahydro-[1,3,2]dioxaphosphinino[4',5':5,6]pyrano[3,2-g]pteridine 2-oxide + 2 Thiocarboxylated-MPT-synthases ⇌ 4 H+ + Molybdopterin + 2 C-terminal Gly-Gly residue  (cytosol)
   Genes: ENSB:Ollikl6gdATXtPd

4. ATP:molybdopterin adenylyltransferase, EC 2.7.7.75
   ATP + Molybdopterin ⇌ PPi + 5'-O-{[({[(5aR,8R,9aR)-2-amino-4-oxo-6-sulfanyl-7-sulfido-3,5,5a,8,9a,10-hexahydro-4H-pyrano[3,2-g]pteridin-8-yl]methoxy}phosphinato)oxy]phosphinato}adenosine  (cytosol)
   Genes: ENSB:5ylLki7xoxr4r7C

5. adenylyl-molybdopterin:molybdate molybdate transferase (AMP-forming), EC 2.10.1.1
   H+ + Molybdate + 5'-O-{[({[(5aR,8R,9aR)-2-amino-4-oxo-6-sulfanyl-7-sulfido-3,5,5a,8,9a,10-hexahydro-4H-pyrano[3,2-g]pteridin-8-yl]methoxy}phosphinato)oxy]phosphinato}adenosine → H2O + AMP + Mo-molybdopterin  (cytosol)
   Genes: ENSB:-_VoZv7DImK4GcT or ENSB:SSdTWIB61Sw0opy

6. rxn45996_c0, EC 4.6.1.17
   H2O + (8S)-3',8-cyclo-7,8-dihydroguanosine 5'-triphosphate ⇌ PPi + 8-amino-2,12,12-trihydroxy-4,4a,5a,6,9,10,11,11a,12,12a-decahydro-[1,3,2]dioxaphosphinino[4',5':5,6]pyrano[3,2-g]pteridine 2-oxide  (cytosol)
   Genes: ENSB:YL4usUFJMNObfz0

7. rxn45425_c0, EC 4.1.99.22
   S-Adenosyl-L-methionine + GTP + A(H2) ⇌ L-Methionine + H+ + 5'-Deoxyadenosine + an oxidized electron carrier + (8S)-3',8-cyclo-7,8-dihydroguanosine 5'-triphosphate  (cytosol)
   Genes: ENSB:MozhdvjOGSabqG0

Genes: ENSB:Ollikl6gdATXtPd, ENSB:crhUpgEqpvQAuBG, ENSB:MozhdvjOGSabqG0, ENSB:YL4usUFJMNObfz0, ENSB:-_VoZv7DImK4GcT, ENSB:SSdTWIB61Sw0opy, ENSB:5ylLki7xoxr4r7C

Subsystem: molybdenum cofactor biosynthesis